1965612.0 (lanl/friendlyNets): Valine, leucine and isoleucine biosynthesis
Organism: Collinsella sp. An268
10 reactions and 7 genes.
The model file names no subsystems; reactions are grouped by the subsystem or pathway that their identifiers have in BiGG, VMH, KEGG or MetaCyc, so a group may be only a fragment of its pathway.

- H2O + Acetyl-CoA + 3-Methyl-2-oxobutanoate => 2-Isopropylmalate + CoA + H+ in the cytosol. acetyl-CoA:3-methyl-2-oxobutanoate C-acetyltransferase (thioester-hydrolysing, carboxymethyl-forming) (EC 2.3.3.13, 4.1.3.12), encoded by WP_087205229.1.
- 2-Isopropylmalate <=> H2O + 2-Isopropylmaleate in the cytosol. 2-Isopropylmalate hydro-lyase (EC 4.2.1.33), encoded by WP_087205228.1 or WP_164476607.1 or (WP_087205228.1 and WP_164476607.1).
- 3-Isopropylmalate <=> 2-Isopropylmaleate + H2O in the cytosol. 3-Isopropylmalate hydro-lyase (EC 4.2.1.33), encoded by WP_087205228.1 or WP_164476607.1 or (WP_087205228.1 and WP_164476607.1).
- 2,3-Dihydroxy-3-methylvalerate + NADP <=> (R)-3-Hydroxy-3-methyl-2-oxopentanoate + NADPH + H+ in the cytosol. (R)-2,3-Dihydroxy-3-methylpentanoate:NADP+ oxidoreductase (isomerizing) (EC 1.1.1.86), encoded by WP_256363448.1.
- NAD + 3-Isopropylmalate <=> 2-isopropyl-3-oxosuccinate + NADH + H+ in the cytosol. 3-Isopropylmalate:NAD+ oxidoreductase (EC 1.1.1.85), encoded by WP_206383542.1.
- H+ + 2-isopropyl-3-oxosuccinate => CO2 + 4MOP in the cytosol. 2-Oxo-4-methyl-3-carboxypentanoate decarboxylation, no gene assigned.
- 2,3-Dihydroxy-3-methylvalerate => H2O + 3MOP in the cytosol. (R)-2,3-Dihydroxy-3-methylpentanoate hydro-lyase (EC 4.2.1.9), encoded by WP_087204454.1.
- NADH + CO2 + 2-Oxobutyrate <=> D-erythro-3-Methylmalate + NAD in the cytosol. (2R,3S)-3-methylmalate:NAD+ oxidoreductase (EC 1.1.1.85), encoded by WP_206383542.1.
- NADP + 2,3-Dihydroxy-isovalerate <=> 2-Oxo-3-hydroxyisovalerate + NADPH + H+ in the cytosol. (R)-2,3-Dihydroxy-3-methylbutanoate:NADP+ oxidoreductase (isomerizing) (EC 1.1.1.86), encoded by WP_256363448.1.
- Pyruvate + H+ + 2-Oxobutyrate => 2-Aceto-2-hydroxybutanoate + CO2 in the cytosol. pyruvate:2-oxobutanoate acetaldehydetransferase (decarboxylating) (EC 2.2.1.6), encoded by WP_087204453.1.

Genes: WP_087205229.1, WP_256363448.1, WP_087205228.1, WP_164476607.1, WP_206383542.1, WP_087204454.1, WP_087204453.1